A KEGG organism pathway
Organism: Xanthomonas sp. GW (Prokaryotes > Bacteria > other Gammaproteobacteria > Xanthomonas)
Projected from a reference pathway through KEGG orthologs, so not all of it need apply to this organism.

Genes:
rpoB (HEP73_03395): DNA-directed RNA polymerase subunit beta [K03043; EC 2.7.7.6]
HEP73_03394: DNA-directed RNA polymerase subunit beta' [K03046; EC 2.7.7.6]
rpoA (HEP73_03364): DNA-directed RNA polymerase subunit alpha [K03040; EC 2.7.7.6]
HEP73_00965: DNA-directed RNA polymerase subunit omega [K03060; EC 2.7.7.6]

Name of this pathway: RNA polymerase - Xanthomonas sp. GW
KEGG pathway xag03020
Class: Genetic Information Processing > Transcription
